A KEGG organism pathway
Organism: Corynebacterium pseudotuberculosis 31 (Prokaryotes > Bacteria > Actinomycetota > Corynebacterium)
The steps and any description are KEGG's general ones. This genome's genes are matched to them by orthology.

[Reaction sequence 1]
(1) L-Glutamate => N-Acetyl-L-glutamate. Acetyl-CoA + L-Glutamate <=> CoA + N-Acetyl-L-glutamate (R00259, EC 2.3.1.1). Catalysed by glutamate N-acetyltransferase / amino-acid N-acetyltransferase: argJ (CP31_05175); N-acetylglutamate synthase: CP31_09650.
(2) N-Acetyl-L-glutamate => N-Acetyl-L-glutamate 5-phosphate. ATP + N-Acetyl-L-glutamate <=> ADP + N-Acetyl-L-glutamate 5-phosphate (R02649, EC 2.7.2.8). Catalysed by acetylglutamate kinase: argB (CP31_05180).
(3) N-Acetyl-L-glutamate 5-phosphate => N-Acetyl-L-glutamate 5-semialdehyde. N-Acetyl-L-glutamate 5-semialdehyde + Orthophosphate + NADP+ <=> N-Acetyl-L-glutamate 5-phosphate + NADPH + H+ (R03443, EC 1.2.1.38). Catalysed by N-acetyl-gamma-glutamyl-phosphate reductase: CP31_05170.
(4) N-Acetyl-L-glutamate 5-semialdehyde => N-Acetylornithine. N-Acetylornithine + 2-Oxoglutarate <=> N-Acetyl-L-glutamate 5-semialdehyde + L-Glutamate (R02283, EC 2.6.1.11). Catalysed by acetylornithine/N-succinyldiaminopimelate aminotransferase: CP31_05185.
(5) N-Acetylornithine <=> L-Ornithine. N-Acetylornithine + L-Glutamate <=> L-Ornithine + N-Acetyl-L-glutamate (R02282, EC 2.3.1.35). Catalysed by glutamate N-acetyltransferase / amino-acid N-acetyltransferase: argJ.

[Reaction sequence 2]
(1) Carbamoyl phosphate + L-Ornithine => L-Citrulline. Carbamoyl phosphate + L-Ornithine <=> Orthophosphate + L-Citrulline (R01398, EC 2.1.3.3). Catalysed by ornithine carbamoyltransferase: argF (CP31_05190).
(2) L-Citrulline + L-Aspartate => N-(L-Arginino)succinate. ATP + L-Citrulline + L-Aspartate <=> AMP + Diphosphate + N-(L-Arginino)succinate (R01954, EC 6.3.4.5). Catalysed by argininosuccinate synthase: CP31_05200.
(3) N-(L-Arginino)succinate => L-Arginine + Fumarate. N-(L-Arginino)succinate <=> Fumarate + L-Arginine (R01086, EC 4.3.2.1). Catalysed by argininosuccinate lyase: argH (CP31_05205).

[Reaction sequence 3 (genes listed for only part of it)]
(1) Ammonia => L-Glutamine. ATP + L-Glutamate + Ammonia <=> ADP + Orthophosphate + L-Glutamine (R00253, EC 6.3.1.2). Catalysed by glutamine synthetase: glnA (CP31_07675), CP31_07790.
(2) L-Glutamine => Carbamoyl phosphate. 2 ATP + L-Glutamine + HCO3- + H2O <=> 2 ADP + Orthophosphate + L-Glutamate + Carbamoyl phosphate (R00575, EC 6.3.5.5). Catalysed by carbamoyl-phosphate synthase large subunit: carB (CP31_06075); carbamoyl-phosphate synthase small subunit: carA (CP31_06080).
(3) Carbamoyl phosphate => L-Citrulline. Reaction R01398 (argF), as in step 1 of reaction sequence 2.
(4) L-Citrulline => N-(L-Arginino)succinate. Reaction R01954 (CP31_05200), as in step 2 of reaction sequence 2.
(5) N-(L-Arginino)succinate => L-Arginine. Reaction R01086 (argH), as in step 3 of reaction sequence 2.
(6) L-Arginine => CO2 + Ammonia. Reaction R13308. No gene is listed for this step.

[Further reactions]
L-Glutamate <=> Ammonia. L-Glutamate + NADP+ + H2O <=> 2-Oxoglutarate + Ammonia + NADPH + H+ (R00248, EC 1.4.1.4). Catalysed by glutamate dehydrogenase (NADP+): CP31_07160.
L-Glutamine => Ammonia. L-Glutamine + H2O <=> L-Glutamate + Ammonia (R00256, EC 3.5.1.2, 6.3.5.5). Catalysed by carbamoyl-phosphate synthase large subunit: carB; carbamoyl-phosphate synthase small subunit: carA; phosphoribosylformylglycinamidine synthase subunit PurQ / glutaminase: purQ (CP31_09175).
Urea => Ammonia + HCO3-. Urea + 2 H2O <=> HCO3- + 2 Ammonia (R13420, EC 3.5.1.5). Catalysed by urease subunit alpha: ureC (CP31_10130); urease subunit beta: CP31_10135; urease subunit gamma: CP31_10140.
2-Oxoglutarate => L-Glutamate. L-Alanine + 2-Oxoglutarate <=> Pyruvate + L-Glutamate (R00258, EC 2.6.1.2). Catalysed by alanine-synthesizing transaminase: CP31_10155.

[Compounds on the reference map, across all species]
CO2; Ammonia; L-Glutamate; 2-Oxoglutarate; L-Aspartate; L-Arginine; L-Glutamine; L-Ornithine; Urea; Fumarate; Carbamoyl phosphate; L-Citrulline; N-Acetylornithine; N-Acetyl-L-glutamate; Urea-1-carboxylate; N-Acetyl-L-glutamate 5-semialdehyde; N-(L-Arginino)succinate; N-Acetyl-L-glutamate 5-phosphate; N-Acetyl-L-citrulline; LysW-L-glutamate; LysW-L-glutamyl 5-phosphate; LysW-L-glutamate 5-semialdehyde; LysW-L-ornithine

This pathway is Arginine biosynthesis - Corynebacterium pseudotuberculosis 31.
KEGG pathway cop00220
Class: Metabolism > Amino acid metabolism

[Modules complete in this genome]
Ornithine biosynthesis, glutamate => ornithine (M00028)
Arginine biosynthesis, ornithine => arginine (M00844)

[Related pathways]
Citrate cycle (TCA cycle); Pyrimidine metabolism; Alanine, aspartate and glutamate metabolism; Arginine and proline metabolism; D-Amino acid metabolism; Nitrogen metabolism
